Cardiolipin Biosynthesis CL(i-12:0/14:0/22:0/i-24:0) (SMP0310060)

Organism: Mus musculus
Category: Metabolite Pathway / Metabolic

Description:
Cardiolipin (CL) is an important component of the inner mitochondrial membrane where it constitutes about 20% of the total lipid composition. It is essential for the optimal function of numerous enzymes that are involved in mitochondrial energy metabolism (Wikipedia). Cardiolipin biosynthesis occurs mainly in the mitochondria, but there also exists an alternative synthesis route for CDP-diacylglycerol that takes place in the endoplasmic reticulum. This second route may supplement this pathway. All membrane-localized enzymes are coloured dark green in the image. First, dihydroxyacetone phosphate (or glycerone phosphate) from glycolysis is used by the cytosolic enzyme glycerol-3-phosphate dehydrogenase [NAD(+)] to synthesize sn-glycerol 3-phosphate. Second, the mitochondrial outer membrane enzyme glycerol-3-phosphate acyltransferase esterifies an acyl-group to the sn-1 position of sn-glycerol 3-phosphate to form 1-acyl-sn-glycerol 3-phosphate (lysophosphatidic acid or LPA). Third, the enzyme 1-acyl-sn-glycerol-3-phosphate acyltransferase converts LPA into phosphatidic acid (PA or 1,2-diacyl-sn-glycerol 3-phosphate) by esterifying an acyl-group to the sn-2 position of the glycerol backbone. PA is then transferred to the inner mitochondrial membrane to continue cardiolipin synthesis. Fourth, magnesium-dependent phosphatidate cytidylyltransferase catalyzes the conversion of PA into CDP-diacylglycerol. Fifth, CDP-diacylglycerol--glycerol-3-phosphate 3-phosphatidyltransferase synthesizes phosphatidylglycerophosphate (PGP). Sixth, phosphatidylglycerophosphatase and protein-tyrosine phosphatase dephosphorylates PGP to form phosphatidylglycerol (PG). Last, cardiolipin synthase catalyzes the synthesis of cardiolipin by transferring a phosphatidyl group from a second CDP-diacylglycerol to PG. It requires a divalent metal cation cofactor.

References:
PMID 3027100, PMID 3755721, PMID 3015943, PMID 1721057, PMID 16682971, PMID 16141072